all-trans-farnesol biosynthesis in an organism or community that the file does not name
Subsystem of filtered-Reactions.tbl (DriesClose/Validation-PaRMMoSaHN), a genome-scale metabolic model of an organism or community that the file does not name. It holds 4 reactions and 2 genes.

1. Isopentenyl-diphosphate delta3-delta2-isomerase, EC 5.3.3.2
   Isopentenyldiphosphate <-> DMAPP  (cytosol)
   Genes: MAHDIM_02665

2. Dimethylallyl-diphosphate:isopentenyl-diphosphate, EC 2.5.1.1
   Isopentenyldiphosphate + DMAPP <-> PPi + H+ + Geranyldiphosphate  (cytosol)
   Genes: MAHDIM_05035

3. Geranyl-diphosphate:isopentenyl-diphosphate geranyltrans-transferase, EC 2.5.1.10
   Isopentenyldiphosphate + Geranyldiphosphate -> PPi + H+ + Farnesyldiphosphate  (cytosol)
   Genes: MAHDIM_05035

4. Isopentenyl phosphate isomerase, EC 5.3.3.2
   Isopentenyl phosphate <-> DMAP  (cytosol)
   Genes: MAHDIM_02665

Genes: MAHDIM_02665, MAHDIM_05035